# Purine metabolism - Candidate division Kazan bacterium GW2011_GWA1_50_15
KEGG pathway bgw00230
Organism: Candidate division Kazan bacterium GW2011_GWA1_50_15 (Prokaryotes > Bacteria > Bacteria incertae sedis > Bacteria candidate phyla)
The steps and any description are KEGG's general ones. This genome's genes are matched to them by orthology.
Class: Metabolism > Nucleotide metabolism

Deoxyribonucleotide biosynthesis, ADP/GDP/CDP/UDP => dATP/dGTP/dCTP/dUTP (module M00053, partly present):
(1) ADP => dADP. dADP + Thioredoxin disulfide + H2O <=> Thioredoxin + ADP (R02017, EC 1.17.4.1). Catalysed by ribonucleoside-diphosphate reductase alpha chain: nrdA1 (VE98_C0001G0115).
(2) dADP <=> dATP. ATP + dADP <=> ADP + dATP (R01137, EC 2.7.4.6). Catalysed by nucleoside-diphosphate kinase: VE98_C0001G0457.
(3) New starting compound: GDP => dGDP. dGDP + Thioredoxin disulfide + H2O <=> GDP + Thioredoxin (R02019, EC 1.17.4.1). Catalysed by ribonucleoside-diphosphate reductase alpha chain: nrdA1.
(4) dGDP <=> dGTP. ATP + dGDP <=> ADP + dGTP (R01857, EC 2.7.4.6). Catalysed by nucleoside-diphosphate kinase: VE98_C0001G0457.
(5) New starting compound: CDP => dCDP. dCDP + Thioredoxin disulfide + H2O <=> Thioredoxin + CDP (R02024, EC 1.17.4.1). Catalysed by ribonucleoside-diphosphate reductase alpha chain: nrdA1.
(6) dCDP => dCTP. ATP + dCDP <=> ADP + dCTP (R02326, EC 2.7.4.6). Catalysed by nucleoside-diphosphate kinase: VE98_C0001G0457.
(7) New starting compound: UDP => dUDP. dUDP + Thioredoxin disulfide + H2O <=> Thioredoxin + UDP (R02018, EC 1.17.4.1). Catalysed by ribonucleoside-diphosphate reductase alpha chain: nrdA1.
(8) dUDP => dUTP. ATP + dUDP <=> ADP + dUTP (R02331, EC 2.7.4.6). Catalysed by nucleoside-diphosphate kinase: VE98_C0001G0457.

Adenine ribonucleotide biosynthesis, IMP => ADP,ATP (module M00049, partly present):
(1) IMP => N6-(1,2-Dicarboxyethyl)-AMP. Reaction R01135. No gene is listed for this step.
(2) N6-(1,2-Dicarboxyethyl)-AMP => AMP. N6-(1,2-Dicarboxyethyl)-AMP <=> Fumarate + AMP (R01083, EC 4.3.2.2). Catalysed by adenylosuccinate lyase: VE98_C0001G0401.
(3) AMP <=> ADP. ATP + AMP <=> 2 ADP (R00127, EC 2.7.4.3). Catalysed by adenylate kinase: VE98_C0001G0306.
(4) ADP <=> ATP. ATP + NDP <=> ADP + Nucleoside triphosphate (R00331, EC 2.7.4.6). Catalysed by nucleoside-diphosphate kinase: VE98_C0001G0457.

Guanine ribonucleotide biosynthesis, IMP => GDP,GTP (module M00050, partly present):
(1) IMP => Xanthosine 5'-phosphate. Reaction R01130. No gene is listed for this step.
(2) Xanthosine 5'-phosphate => GMP. Reaction R01230 or R01231. No gene is listed for this step.
(3) GMP <=> GDP. ATP + GMP <=> ADP + GDP (R00332, EC 2.7.4.8). Catalysed by guanylate kinase: VE98_C0001G0410.
(4) GDP <=> GTP. ATP + GDP <=> ADP + GTP (R00330, EC 2.7.4.6). Catalysed by nucleoside-diphosphate kinase: VE98_C0001G0457.

Further reactions:
* 5-Phospho-alpha-D-ribose 1-diphosphate + L-Glutamine => 5-Phosphoribosylamine. 5-Phosphoribosylamine + Diphosphate + L-Glutamate <=> L-Glutamine + 5-Phospho-alpha-D-ribose 1-diphosphate + H2O (R01072, EC 2.4.2.14). Catalysed by amidophosphoribosyltransferase: VE98_C0001G0254.
* 1-(5'-Phosphoribosyl)-5-amino-4-(N-succinocarboxamide)-imidazole <=> 1-(5'-Phosphoribosyl)-5-amino-4-imidazolecarboxamide. 1-(5'-Phosphoribosyl)-5-amino-4-(N-succinocarboxamide)-imidazole <=> Fumarate + 1-(5'-Phosphoribosyl)-5-amino-4-imidazolecarboxamide (R04559, EC 4.3.2.2). Catalysed by adenylosuccinate lyase: VE98_C0001G0401.
* Adenosine => Inosine. Adenosine + H2O <=> Inosine + Ammonia (R01560, EC 3.5.4.4). Catalysed by purine-nucleoside/S-methyl-5'-thioadenosine phosphorylase / adenosine deaminase: VE98_C0001G0030.
* Inosine <=> Hypoxanthine. Inosine + Orthophosphate <=> Hypoxanthine + alpha-D-Ribose 1-phosphate (R01863, EC 2.4.2.1). Catalysed by purine-nucleoside/S-methyl-5'-thioadenosine phosphorylase / adenosine deaminase: VE98_C0001G0030.
* Guanosine <=> Guanine. Guanosine + Orthophosphate <=> Guanine + alpha-D-Ribose 1-phosphate (R02147, EC 2.4.2.1). Catalysed by purine-nucleoside/S-methyl-5'-thioadenosine phosphorylase / adenosine deaminase: VE98_C0001G0030.
* dAMP <=> dADP. ATP + dAMP <=> ADP + dADP (R01547, EC 2.7.4.3). Catalysed by adenylate kinase: VE98_C0001G0306.
* Adenosine <=> Adenine. Adenosine + Orthophosphate <=> Adenine + alpha-D-Ribose 1-phosphate (R01561, EC 2.4.2.1). Catalysed by purine-nucleoside/S-methyl-5'-thioadenosine phosphorylase / adenosine deaminase: VE98_C0001G0030.
* dGMP <=> dGDP. ATP + dGMP <=> ADP + dGDP (R02090, EC 2.7.4.8). Catalysed by guanylate kinase: VE98_C0001G0410.
* N6-Succino-2-amino-2'-deoxyadenylate => dZMP. N6-Succino-2-amino-2'-deoxyadenylate <=> dZMP + Fumarate (R12851, EC 4.3.2.2). Catalysed by adenylosuccinate lyase: VE98_C0001G0401.
* dZMP => dZDP. dZMP + ATP <=> dZDP + ADP (R12852, EC 2.7.4.8). Catalysed by guanylate kinase: VE98_C0001G0410.
* dZDP => dZTP. dZDP + ATP <=> dZTP + ADP (R12853, EC 2.7.4.6). Catalysed by nucleoside-diphosphate kinase: VE98_C0001G0457.
* IDP <=> ITP. ATP + IDP <=> ADP + ITP (R00722, EC 2.7.4.6). Catalysed by nucleoside-diphosphate kinase: VE98_C0001G0457.
* dIDP <=> dITP. ATP + dIDP <=> ADP + dITP (R03530, EC 2.7.4.6). Catalysed by nucleoside-diphosphate kinase: VE98_C0001G0457.

Compounds on the reference map, across all species:
ATP; ADP; CO2; Ammonia; AMP; GDP; Glycine; DNA; GTP; RNA; Glyoxylate; 3'-Phosphoadenylyl sulfate; Adenosine 3',5'-bisphosphate; Sulfate; L-Glutamine; ITP; Urea; IDP; D-Ribose 5-phosphate; 5-Phospho-alpha-D-ribose 1-diphosphate; IMP; dATP; GMP; Adenine; Carbamoyl phosphate; dADP; Oxalate; Adenosine; Adenylyl sulfate; Guanine; Hypoxanthine; dGTP; HCO3-; Inosine; ADP-ribose; Deoxyguanosine; dAMP; dGDP; dGMP; Urate; Xanthine; Guanosine; Allantoate; Deoxyadenosine; 3',5'-Cyclic AMP; (S)-Ureidoglycolate; alpha-D-Ribose 1-phosphate; Xanthosine 5'-phosphate; XTP; Oxalureate; 3',5'-Cyclic GMP; Guanosine 3',5'-bis(diphosphate); P1,P4-Bis(5'-adenosyl)tetraphosphate; P1,P4-Bis(5'-guanosyl) tetraphosphate; dIDP; dITP; 3'-AMP; Oxamate; Xanthosine; (S)-Ureidoglycine; (R)(-)-Allantoin; (S)-Allantoin; 2',3'-Cyclic AMP; N-Formiminoglycine; 5-Phosphoribosylamine; Aminoimidazole ribotide; Adenosine tetraphosphate; Inosine 5'-tetraphosphate; N6-(1,2-Dicarboxyethyl)-AMP; 5'-Phosphoribosylglycinamide; 5-Amino-4-imidazolecarboxyamide; 5'-Phosphoribosyl-N-formylglycinamide; P1,P4-Bis(5'-xanthosyl) tetraphosphate; Guanosine 3'-diphosphate 5'-triphosphate; 2-(Formamido)-N1-(5'-phosphoribosyl)acetamidine; 1-(5'-Phosphoribosyl)-5-amino-4-imidazolecarboxamide; 1-(5'-Phosphoribosyl)-5-formamido-4-imidazolecarboxamide; 1-(5-Phospho-D-ribosyl)-5-amino-4-imidazolecarboxylate; 1-(5'-Phosphoribosyl)-5-amino-4-(N-succinocarboxamide)-imidazole; 5-Aminoimidazole; Deoxyinosine; Urate-3-ribonucleoside; 5-Ureido-4-imidazole carboxylate; 5-Amino-4-imidazole carboxylate; Acetyl adenylate; Guanosine 3'-phosphate; 2',3'-Cyclic GMP; Imidazolone; 2'-Deoxyinosine 5'-phosphate; P1,P3-Bis(5'-adenosyl) triphosphate; 5'-Benzoylphosphoadenosine; 5'-Butyrylphosphoinosine; 5-Hydroxyisourate; 5-Hydroxy-2-oxo-4-ureido-2,5-dihydro-1H-imidazole-5-carboxylate; 5-Carboxyamino-1-(5-phospho-D-ribosyl)imidazole; N6-Succino-2-amino-2'-deoxyadenylate; dZMP; dZDP; dZTP; 8-Hydroxyadenine; 2,8-Dihydroxyadenine

Related pathways:
* Pentose phosphate pathway; Arginine biosynthesis; Alanine, aspartate and glutamate metabolism; Thiamine metabolism
